One subsystem of AGORA2 Enterococcus faecalis ERV93, a genome-scale metabolic model of Enterococcus faecalis ERV93, version 2.01: 10 reactions and 19 genes.

reaction | equation | compartment | EC | gene rule | PMID
2-dehydro-3-deoxy-6-phosphogalactonate aldolase | 2-Dehydro-3-deoxy-D-galactonate 6-phosphate <=> Glyceraldehyde 3-phosphate + Pyruvate | cytosol | 4.1.2.21 | HMPREF1343_RS15020 or WP_002372599.1 | -
Tagatose-bisphosphate aldolase | D-Tagatose 1,6-biphosphate <=> Dihydroxyacetone phosphate + Glyceraldehyde 3-phosphate | cytosol | 4.1.2.40 | HMPREF1343_RS14235 or HMPREF1343_RS09850 | -
galactose-6-phosphate isomerase | 6-Phospho-D-galactose <=> D-Tagatose 6-phosphate | cytosol | 5.3.1.26 | HMPREF1343_RS13880 or HMPREF1343_RS13885 | -
3-Ketolactose galactohydrolase | 3-Ketolactose + H2O <=> 3-Keto-beta-D-galactose + beta D-glucose | cytosol | - | HMPREF1343_RS09860 or WP_033591986.1 | -
b-galactosidase | H2O + Lactose => D-Galactose + D-glucose | cytosol | 3.2.1.23 | (WP_033591986.1 or HMPREF1343_RS09860) or (WP_033591986.1 or HMPREF1343_RS09860) | -
Galactokinase | ATP + D-Galactose => ADP + D-galactopyranose 1-phosphate + H+ | cytosol | 2.7.1.6 | HMPREF1343_RS14730 or WP_002382071.1 | -
Galactose-1-Phosphate Uridylyltransferase | D-galactopyranose 1-phosphate + H+ + UTP <=> Diphosphate + UDP-D-galactose(2-) | cytosol | 2.7.7.10, 2.7.7.64 | HMPREF1343_RS04200 or WP_025187501.1 or WP_002415968.1 or HMPREF1343_RS13195 | -
UDPglucose 4-Epimerase | UDPglucose <=> UDP-D-galactose(2-) | cytosol | 5.1.3.2 | HMPREF1343_RS08510 or HMPREF1343_RS05115 or HMPREF1343_RS07820 | -
UDPglucose-Hexose-1-Phosphate Uridylyltransferase | D-galactopyranose 1-phosphate + UDPglucose <=> D-Glucose 1-phosphate + UDP-D-galactose(2-) | cytosol | 2.7.7.12 | - | -
UTP-Glucose-1-Phosphate Uridylyltransferase | D-Glucose 1-phosphate + H+ + UTP <=> Diphosphate + UDPglucose | cytosol | 2.7.7.9 | HMPREF1343_RS10135 or WP_002357314.1 | -

Genes: HMPREF1343_RS15020, WP_002372599.1, HMPREF1343_RS13880, HMPREF1343_RS13885, HMPREF1343_RS14730, WP_002382071.1, HMPREF1343_RS04200, WP_025187501.1, WP_002415968.1, HMPREF1343_RS13195, HMPREF1343_RS10135, WP_002357314.1, HMPREF1343_RS09860, WP_033591986.1, HMPREF1343_RS14235, HMPREF1343_RS09850, HMPREF1343_RS08510, HMPREF1343_RS05115, HMPREF1343_RS07820

Subsystem: Galactose metabolism